Pathway: Pentose phosphate pathway - Erwinia amylovora CFBP1430
KEGG pathway eam00030
Organism: Erwinia amylovora CFBP1430 (Prokaryotes > Bacteria > Enterobacteria > Erwinia)
The steps and any description are KEGG's general ones. This genome's genes are matched to them by orthology.
Class: Metabolism > Carbohydrate metabolism

The pentose phosphate pathway is a process of glucose turnover that produces NADPH as reducing equivalents and pentoses as essential parts of nucleotides. There are two different phases in the pathway. One is irreversible oxidative phase in which glucose-6P is converted to ribulose-5P by oxidative decarboxylation, and NADPH is generated. The other is reversible non-oxidative phase in which phosphorylated sugars are interconverted to generate xylulose-5P, ribulose-5P, and ribose-5P. Phosphoribosyl pyrophosphate (PRPP) formed from ribose-5P is an activated compound used in the biosynthesis of histidine and purine/pyrimidine nucleotides. This pathway map also shows the Entner-Doudoroff pathway where 6-P-gluconate is dehydrated and then cleaved into pyruvate and glyceraldehyde-3P.

Pentose phosphate pathway (Pentose phosphate cycle) (module M00004, complete in this genome)
1) beta-D-Glucose 6-phosphate => D-Glucono-1,5-lactone 6-phosphate. beta-D-Glucose 6-phosphate + NADP+ <=> D-Glucono-1,5-lactone 6-phosphate + NADPH + H+ (R02736, EC 1.1.1.363, 1.1.1.49). Catalysed by glucose-6-phosphate 1-dehydrogenase: zwf (EAMY_2054). Alternatively: beta-D-Glucose 6-phosphate + NAD+ <=> D-Glucono-1,5-lactone 6-phosphate + NADH + H+ (R10907, EC 1.1.1.363). Catalysed by glucose-6-phosphate 1-dehydrogenase: zwf.
2) D-Glucono-1,5-lactone 6-phosphate => 6-Phospho-D-gluconate. D-Glucono-1,5-lactone 6-phosphate + H2O <=> 6-Phospho-D-gluconate (R02035, EC 3.1.1.31). Catalysed by 6-phosphogluconolactonase: ybhE (EAMY_1202).
3) 6-Phospho-D-gluconate => D-Ribulose 5-phosphate. 6-Phospho-D-gluconate + NADP+ <=> D-Ribulose 5-phosphate + CO2 + NADPH + H+ (R01528, EC 1.1.1.44). Catalysed by 6-phosphogluconate dehydrogenase: gnd (EAMY_2229). Alternatively: 6-Phospho-D-gluconate + NAD+ <=> D-Ribulose 5-phosphate + CO2 + NADH + H+ (R10221, EC 1.1.1.343). Catalysed by 6-phosphogluconate dehydrogenase: gnd.
4) D-Ribulose 5-phosphate <=> D-Xylulose 5-phosphate (R01529, EC 5.1.3.1). Catalysed by ribulose-phosphate 3-epimerase: rpe (EAMY_3427).
5) From the product of step 3: D-Ribulose 5-phosphate <=> D-Ribose 5-phosphate. D-Ribose 5-phosphate <=> D-Ribulose 5-phosphate (R01056, EC 5.3.1.6). Catalysed by ribose 5-phosphate isomerase A: rpiA (EAMY_0631).
6) D-Ribose 5-phosphate + D-Xylulose 5-phosphate <=> Sedoheptulose 7-phosphate + D-Glyceraldehyde 3-phosphate. Sedoheptulose 7-phosphate + D-Glyceraldehyde 3-phosphate <=> D-Ribose 5-phosphate + D-Xylulose 5-phosphate (R01641, EC 2.2.1.1). Catalysed by transketolase: tktA3 (EAMY_2502), tktA1 (EAMY_0616).
7) Sedoheptulose 7-phosphate + D-Glyceraldehyde 3-phosphate <=> D-Erythrose 4-phosphate + D-Fructose 6-phosphate (R08575, EC 2.2.1.2). Catalysed by transaldolase: talB (EAMY_2947), talA (EAMY_2501).
8) D-Erythrose 4-phosphate + D-Xylulose 5-phosphate <=> D-Fructose 6-phosphate + D-Glyceraldehyde 3-phosphate. D-Fructose 6-phosphate + D-Glyceraldehyde 3-phosphate <=> D-Erythrose 4-phosphate + D-Xylulose 5-phosphate (R01067, EC 2.2.1.1). Catalysed by transketolase: tktA3, tktA1.
9) D-Fructose 6-phosphate <=> alpha-D-Glucose 6-phosphate. alpha-D-Glucose 6-phosphate <=> D-Fructose 6-phosphate (R13199, EC 5.3.1.9). Catalysed by glucose-6-phosphate isomerase: pgi (EAMY_3338).
10) alpha-D-Glucose 6-phosphate <=> beta-D-Glucose 6-phosphate (R02739, EC 5.3.1.9). Catalysed by glucose-6-phosphate isomerase: pgi.

Formaldehyde assimilation, ribulose monophosphate pathway (module M00345, partly present)
1) D-Ribulose 5-phosphate + Formaldehyde <=> D-arabino-Hex-3-ulose 6-phosphate. Reaction R05338. No gene is listed for this step.
2) D-arabino-Hex-3-ulose 6-phosphate <=> D-Fructose 6-phosphate. Reaction R05339. No gene is listed for this step.
3) D-Fructose 6-phosphate => D-Fructose 1,6-bisphosphate. ATP + D-Fructose 6-phosphate <=> ADP + D-Fructose 1,6-bisphosphate (R00756, EC 2.7.1.11). Catalysed by 6-phosphofructokinase 1: pfkA (EAMY_0108).
4) D-Fructose 1,6-bisphosphate <=> D-Glyceraldehyde 3-phosphate. D-Fructose 1,6-bisphosphate <=> Glycerone phosphate + D-Glyceraldehyde 3-phosphate (R01068, EC 4.1.2.13). Catalysed by fructose-bisphosphate aldolase, class II: fba (EAMY_0619).

Further reactions
D-Ribose 5-phosphate <=> 5-Phospho-alpha-D-ribose 1-diphosphate. ATP + D-Ribose 5-phosphate <=> AMP + 5-Phospho-alpha-D-ribose 1-diphosphate (R01049, EC 2.7.6.1). Catalysed by ribose-phosphate pyrophosphokinase: prsA (EAMY_1603).
2-Dehydro-3-deoxy-D-gluconate => 2-Dehydro-3-deoxy-6-phospho-D-gluconate. ATP + 2-Dehydro-3-deoxy-D-gluconate <=> ADP + 2-Dehydro-3-deoxy-6-phospho-D-gluconate (R01541, EC 2.7.1.45). Catalysed by 2-dehydro-3-deoxygluconokinase: kdgK (EAMY_3665).
D-Fructose 1,6-bisphosphate => D-Fructose 6-phosphate. D-Fructose 1,6-bisphosphate + H2O <=> D-Fructose 6-phosphate + Orthophosphate (R00762, EC 3.1.3.11). Catalysed by fructose-1,6-bisphosphatase II: glpX (EAMY_0124); fructose-1,6-bisphosphatase I: fbp (EAMY_3130).
alpha-D-Glucose 6-phosphate <=> beta-D-Fructose 6-phosphate (R02740, EC 5.3.1.9). Catalysed by glucose-6-phosphate isomerase: pgi.
D-Gluconic acid => 6-Phospho-D-gluconate. ATP + D-Gluconic acid <=> ADP + 6-Phospho-D-gluconate (R01737, EC 2.7.1.12). Catalysed by gluconokinase: gntK (EAMY_3473).
D-Gluconic acid <=> 2-Keto-D-gluconic acid. D-Gluconic acid + NADP+ <=> 2-Keto-D-gluconic acid + NADPH + H+ (R01739, EC 1.1.1.215). Catalysed by glyoxylate/hydroxypyruvate/2-ketogluconate reductase: yiaE (EAMY_3667).
D-Gluconic acid => 2-Keto-D-gluconic acid. D-Gluconic acid + FAD <=> 2-Keto-D-gluconic acid + FADH2 (R01741, EC 1.1.99.3). Catalysed by gluconate 2-dehydrogenase alpha chain: EAMY_3266; gluconate 2-dehydrogenase gamma chain: EAMY_3267.
D-Glucose => D-Glucono-1,5-lactone. D-Glucose + Quinone <=> D-Glucono-1,5-lactone + Hydroquinone (R00305, EC 1.1.5.9). Catalysed by glucose dehydrogenase: sldL (EAMY_1955).
D-Glucono-1,5-lactone => D-Gluconic acid. D-Glucono-1,5-lactone + H2O <=> D-Gluconic acid (R01519, EC 3.1.1.17). Catalysed by gluconolactonase: gnl (EAMY_3566).
D-Ribose <=> D-Ribose 5-phosphate. ATP + D-Ribose <=> ADP + D-Ribose 5-phosphate (R01051, EC 2.7.1.15). Catalysed by ribokinase: rbsK (EAMY_0022).
alpha-D-Ribose 1-phosphate <=> D-Ribose 5-phosphate (R01057, EC 5.4.2.2, 5.4.2.7). Catalysed by phosphoglucomutase: pgm (EAMY_1153); phosphopentomutase: deoB (EAMY_2979).
beta-D-Glucose <=> D-Glucono-1,5-lactone. beta-D-Glucose + NAD+ <=> D-Glucono-1,5-lactone + NADH + H+ (R01520, EC 1.1.1.47). Catalysed by glucose 1-dehydrogenase: gdh (EAMY_3245).
beta-D-Glucose <=> D-Glucono-1,5-lactone. beta-D-Glucose + NADP+ <=> D-Glucono-1,5-lactone + NADPH + H+ (R01521, EC 1.1.1.47). Catalysed by glucose 1-dehydrogenase: gdh.
2-Deoxy-D-ribose 1-phosphate <=> 2-Deoxy-D-ribose 5-phosphate (R02749, EC 5.4.2.7). Catalysed by phosphopentomutase: deoB.
2-Deoxy-D-ribose 5-phosphate <=> D-Glyceraldehyde 3-phosphate. 2-Deoxy-D-ribose 5-phosphate <=> D-Glyceraldehyde 3-phosphate + Acetaldehyde (R01066, EC 4.1.2.4). Catalysed by deoxyribose-phosphate aldolase: deoC (EAMY_2982).
Deoxyribose <=> 2-Deoxy-D-ribose 5-phosphate. 2-Deoxy-D-ribose 5-phosphate + ADP <=> Deoxyribose + ATP (R02750, EC 2.7.1.15). Catalysed by ribokinase: rbsK.
D-Glucose => D-Glucono-1,5-lactone. D-Glucose + Ubiquinone <=> D-Glucono-1,5-lactone + Ubiquinol (R06620, EC 1.1.5.2). Catalysed by quinoprotein glucose dehydrogenase: gcd (EAMY_1081).

Compounds on the reference map, across all species
Pyruvate; D-Glucose; D-Fructose 6-phosphate; D-Ribose 5-phosphate; D-Glyceraldehyde 3-phosphate; 5-Phospho-alpha-D-ribose 1-diphosphate; D-Ribose; 3-Phospho-D-glycerate; D-Glucono-1,5-lactone; D-Ribulose 5-phosphate; 2-Dehydro-3-deoxy-D-gluconate; beta-D-Glucose; D-Xylulose 5-phosphate; D-Gluconic acid; D-Glycerate; D-Erythrose 4-phosphate; 6-Phospho-D-gluconate; D-Fructose 1,6-bisphosphate; D-Glyceraldehyde; alpha-D-Ribose 1-phosphate; 2-Phospho-D-glycerate; alpha-D-Glucose 6-phosphate; 2-Deoxy-D-ribose 1-phosphate; 2-Deoxy-D-ribose 5-phosphate; D-Ribose 1,5-bisphosphate; beta-D-Glucose 6-phosphate; D-Ribulose 1,5-bisphosphate; 6-Phospho-2-dehydro-D-gluconate; D-Glucono-1,5-lactone 6-phosphate; Deoxyribose; Sedoheptulose; 2-Amino-2-deoxy-D-gluconate; 2-Dehydro-3-deoxy-6-phospho-D-gluconate; Sedoheptulose 7-phosphate; D-arabino-Hex-3-ulose 6-phosphate; 2-Keto-D-gluconic acid; D-Glucosaminate-6-phosphate

Modules complete in this genome
Pentose phosphate pathway (Pentose phosphate cycle) (M00004)
PRPP biosynthesis, ribose-5P => PRPP (M00005)
Pentose phosphate pathway, oxidative phase, glucose-6P => ribulose-5P (M00006)
Pentose phosphate pathway, non-oxidative phase, fructose-6P => ribose-5P (M00007)

Related pathways
Glycolysis / Gluconeogenesis; Pentose and glucuronate interconversions; Galactose metabolism; Purine metabolism; Pyrimidine metabolism; Histidine metabolism; Glyoxylate and dicarboxylate metabolism; Vitamin B6 metabolism
